Pathway: Metabolic pathways - Vibrio parahaemolyticus BB22OP (part 5 of 9)
KEGG pathway vpb01100
Organism: Vibrio parahaemolyticus BB22OP (Prokaryotes > Bacteria > other Gammaproteobacteria > Vibrio)
The steps and any description are KEGG's general ones. This genome's genes are matched to them by orthology.

[Pimeloyl-ACP biosynthesis, BioC-BioH pathway, malonyl-ACP => pimeloyl-ACP (module M00572, partly present)]
3) 3-Ketoglutaryl-[acp] methyl ester <=> 3-Hydroxyglutaryl-[acp] methyl ester. 3-Ketoglutaryl-[acp] methyl ester + NADPH + H+ <=> 3-Hydroxyglutaryl-[acp] methyl ester + NADP+ (R10116, EC 1.1.1.100). Catalysed by 3-oxoacyl-[acyl-carrier protein] reductase: VPBB_0841, VPBB_1888, VPBB_A0572, VPBB_A1020, VPBB_A1186.
4) 3-Hydroxyglutaryl-[acp] methyl ester <=> Enoylglutaryl-[acp] methyl ester. 3-Hydroxyglutaryl-[acp] methyl ester <=> Enoylglutaryl-[acp] methyl ester + H2O (R10117, EC 4.2.1.59). Catalysed by 3-hydroxyacyl-[acyl-carrier-protein] dehydratase: VPBB_2123.
5) Enoylglutaryl-[acp] methyl ester <=> Glutaryl-[acp] methyl ester. Reaction R10118. No gene is listed for this step.
6) Glutaryl-[acp] methyl ester <=> 3-Ketopimeloyl-[acp] methyl ester. Glutaryl-[acp] methyl ester + Malonyl-[acyl-carrier protein] <=> 3-Ketopimeloyl-[acp] methyl ester + CO2 + Acyl-carrier protein (R10119, EC 2.3.1.179, 2.3.1.41). Catalysed by 3-oxoacyl-[acyl-carrier-protein] synthase I: VPBB_0843, VPBB_2013; 3-oxoacyl-[acyl-carrier-protein] synthase II: VPBB_0840, VPBB_1886.
7) 3-Ketopimeloyl-[acp] methyl ester <=> 3-Hydroxypimeloyl-[acp] methyl ester. 3-Ketopimeloyl-[acp] methyl ester + NADPH + H+ <=> 3-Hydroxypimeloyl-[acp] methyl ester + NADP+ (R10120, EC 1.1.1.100). Catalysed by 3-oxoacyl-[acyl-carrier protein] reductase: VPBB_0841, VPBB_1888, VPBB_A0572, VPBB_A1020, VPBB_A1186.
8) 3-Hydroxypimeloyl-[acp] methyl ester <=> Enoylpimeloyl-[acp] methyl ester. 3-Hydroxypimeloyl-[acp] methyl ester <=> Enoylpimeloyl-[acp] methyl ester + H2O (R10121, EC 4.2.1.59). Catalysed by 3-hydroxyacyl-[acyl-carrier-protein] dehydratase: VPBB_2123.
9) Enoylpimeloyl-[acp] methyl ester <=> Pimeloyl-[acyl-carrier protein] methyl ester. Reaction R10122. No gene is listed for this step.
10) Pimeloyl-[acyl-carrier protein] methyl ester <=> Pimeloyl-[acyl-carrier protein]. Pimeloyl-[acyl-carrier protein] methyl ester + H2O <=> Pimeloyl-[acyl-carrier protein] + Methanol (R09725, EC 3.1.1.85). Catalysed by pimeloyl-[acyl-carrier protein] methyl ester esterase: VPBB_0138.

[Formaldehyde assimilation, serine pathway (module M00346, partly present)]
1) Glycine <=> L-Serine. Reaction R00945 (VPBB_0686, VPBB_A0750), as in step 1 of module M00140.
2) L-Serine <=> Hydroxypyruvate. L-Serine + Glyoxylate <=> Hydroxypyruvate + Glycine (R00588, EC 2.6.1.45). Catalysed by alanine-glyoxylate transaminase / serine-glyoxylate transaminase / serine-pyruvate transaminase: VPBB_2534.
3) Hydroxypyruvate <=> D-Glycerate. D-Glycerate + NAD+ <=> Hydroxypyruvate + NADH + H+ (R01388, EC 1.1.1.29). Catalysed by glycerate dehydrogenase: VPBB_2497.
4) D-Glycerate <=> 2-Phospho-D-glycerate. D-Glycerate + ATP <=> 2-Phospho-D-glycerate + ADP (R08572, EC 2.7.1.165). Catalysed by glycerate 2-kinase: VPBB_A0108.
5) 2-Phospho-D-glycerate <=> Phosphoenolpyruvate. Reaction R00658 (VPBB_2385), as in step 2 of module M00003.
6) Phosphoenolpyruvate <=> Oxaloacetate. Reaction R00345 (VPBB_2618), as in step 3 of module M00173.
7) Oxaloacetate <=> (S)-Malate. Reaction R00342 (VPBB_0334), as in step 10 of module M00009.
8) (S)-Malate <=> L-Malyl-CoA. Reaction R01256. No gene is listed for this step.
9) L-Malyl-CoA <=> Glyoxylate. Reaction R00473. No gene is listed for this step.
10) Glyoxylate <=> Glycine. Reaction R00588 (VPBB_2534), as in step 2 of module M00346.

[Ubiquinone biosynthesis, prokaryotes, chorismate (+ polyprenyl-PP) => ubiquinol (module M00117, partly present)]
1) Chorismate <=> 4-Hydroxybenzoate. 4-Hydroxybenzoate + Pyruvate <=> Chorismate (R01302, EC 4.1.3.40). Catalysed by chorismate lyase: VPBB_2787.
2) 4-Hydroxybenzoate + all-trans-Polyprenyl diphosphate <=> 4-Hydroxy-3-polyprenylbenzoate. all-trans-Polyprenyl diphosphate + 4-Hydroxybenzoate <=> 4-Hydroxy-3-polyprenylbenzoate + Diphosphate (R05000, EC 2.5.1.39). Catalysed by 4-hydroxybenzoate polyprenyltransferase: VPBB_2786.
3) 4-Hydroxy-3-polyprenylbenzoate <=> 2-Polyprenylphenol. 2-Polyprenylphenol + CO2 <=> 4-Hydroxy-3-polyprenylbenzoate (R04985, EC 4.1.1.98). Catalysed by 4-hydroxy-3-polyprenylbenzoate decarboxylase: VPBB_2831; flavin prenyltransferase: VPBB_0325.
4) 2-Polyprenylphenol <=> 2-Polyprenyl-6-hydroxyphenol. 2-Polyprenylphenol + NADPH + H+ + Oxygen <=> 2-Polyprenyl-6-hydroxyphenol + NADP+ + H2O (R08768, EC 1.14.13.240). Catalysed by 2-polyprenylphenol 6-hydroxylase: VPBB_2407.
5) 2-Polyprenyl-6-hydroxyphenol <=> 2-Polyprenyl-6-methoxyphenol. Reaction R08769. No gene is listed for this step.
6) 2-Polyprenyl-6-methoxyphenol <=> 2-Methoxy-6-all-trans-polyprenyl-1,4-benzoquinol. 2-Polyprenyl-6-methoxyphenol + Oxygen <=> 2-Methoxy-6-all-trans-polyprenyl-1,4-benzoquinol + H2O (R12658, EC 1.14.13.-). Catalysed by 2-octaprenyl-6-methoxyphenol hydroxylase: VPBB_2408.
7) 2-Methoxy-6-all-trans-polyprenyl-1,4-benzoquinol <=> 5-Methoxy-2-methyl-3-(all-trans-polyprenyl)benzene-1,4-diol. S-Adenosyl-L-methionine + 2-Methoxy-6-all-trans-polyprenyl-1,4-benzoquinol <=> S-Adenosyl-L-homocysteine + 5-Methoxy-2-methyl-3-(all-trans-polyprenyl)benzene-1,4-diol (R09737, EC 2.1.1.201). Catalysed by demethylmenaquinone methyltransferase / 2-methoxy-6-polyprenyl-1,4-benzoquinol methylase: VPBB_0090.
8) 5-Methoxy-2-methyl-3-(all-trans-polyprenyl)benzene-1,4-diol <=> 3-Demethylubiquinol. 5-Methoxy-2-methyl-3-(all-trans-polyprenyl)benzene-1,4-diol + Reduced acceptor + Oxygen <=> 3-Demethylubiquinol + Acceptor + H2O (R12067, EC 1.14.99.60). Catalysed by 3-demethoxyubiquinol 3-hydroxylase: VPBB_0705.
9) 3-Demethylubiquinol <=> Ubiquinol. Reaction R12657. No gene is listed for this step.

[Photorespiration (module M00532, partly present)]
1) D-Ribulose 1,5-bisphosphate <=> 2-Phosphoglycolate + 3-Phospho-D-glycerate. Reaction R03140. No gene is listed for this step.
2) 2-Phosphoglycolate <=> Glycolate. 2-Phosphoglycolate + H2O <=> Glycolate + Orthophosphate (R01334, EC 3.1.3.18). Catalysed by phosphoglycolate phosphatase: VPBB_2656.
3) Glycolate + Oxygen <=> Glyoxylate + Hydrogen peroxide. Reaction R00475. No gene is listed for this step.
4) Hydrogen peroxide => Oxygen. 2 Hydrogen peroxide <=> Oxygen + 2 H2O (R00009, EC 1.11.1.6). Catalysed by catalase: VPBB_A0285, VPBB_A1291.
5) From the product of step 3: Glyoxylate + L-Glutamate <=> 2-Oxoglutarate + Glycine. Glycine + 2-Oxoglutarate <=> Glyoxylate + L-Glutamate (R00372, EC 2.6.1.44, 2.6.1.-). Catalysed by alanine-glyoxylate transaminase / serine-glyoxylate transaminase / serine-pyruvate transaminase: VPBB_2534; 2-aminoadipate transaminase: VPBB_A0370.
- Alternative to step 5: Glyoxylate <=> Glycine. L-Alanine + Glyoxylate <=> Pyruvate + Glycine (R00369, EC 2.6.1.44, 2.6.1.-). Catalysed by alanine-glyoxylate transaminase / serine-glyoxylate transaminase / serine-pyruvate transaminase: VPBB_2534; 2-aminoadipate transaminase: VPBB_A0370.
6) Glycine <=> L-Serine. Reaction R00945 (VPBB_0686, VPBB_A0750), as in step 1 of module M00140.
7) L-Serine + Glyoxylate <=> Hydroxypyruvate + Glycine. Reaction R00588 (VPBB_2534), as in step 2 of module M00346.
8) Hydroxypyruvate <=> D-Glycerate. Reaction R01388 (VPBB_2497), as in step 3 of module M00346.
9) D-Glycerate <=> 3-Phospho-D-glycerate. Reaction R01514. No gene is listed for this step.
10) From the product of step 7: Glycine <=> Ammonia. Reaction R01221 (VPBB_A0748, VPBB_2339, VPBB_A0752, VPBB_A0749), as in step 4 of module M00621.

[Siroheme biosynthesis, glutamyl-tRNA => siroheme (module M00846, partly present)]
1) L-Glutamyl-tRNA(Glu) <=> (S)-4-Amino-5-oxopentanoate. Reaction R04109 (VPBB_0711), as in step 2 of module M00121.
2) (S)-4-Amino-5-oxopentanoate <=> 5-Aminolevulinate. Reaction R02272 (VPBB_2300), as in step 3 of module M00121.
3) 5-Aminolevulinate <=> Porphobilinogen. Reaction R00036 (VPBB_0097), as in step 4 of module M00121.
4) Porphobilinogen <=> Hydroxymethylbilane. Reaction R00084 (VPBB_2825), as in step 5 of module M00121.
5) Hydroxymethylbilane <=> Uroporphyrinogen III. Reaction R03165 (VPBB_2826), as in step 6 of module M00121.
6) Uroporphyrinogen III <=> Precorrin 2. 2 S-Adenosyl-L-methionine + Uroporphyrinogen III <=> 2 S-Adenosyl-L-homocysteine + Precorrin 2 (R03194, EC 2.1.1.107). Catalysed by uroporphyrin-III C-methyltransferase: VPBB_0304, VPBB_A0896, VPBB_A0968; uroporphyrin-III C-methyltransferase: VPBB_2827.
7) Precorrin 2 <=> Sirohydrochlorin. Precorrin 2 + NAD+ <=> Sirohydrochlorin + NADH + H+ (R03947, EC 1.3.1.76). Catalysed by precorrin-2 dehydrogenase: VPBB_1478.
8) Sirohydrochlorin <=> Siroheme. Reaction R02864. No gene is listed for this step.

[Pyridoxal phosphate biosynthesis, erythrose-4P => pyridoxal-P (module M00124, partly present)]
1) D-Erythrose 4-phosphate <=> 4-Phospho-D-erythronate. D-Erythrose 4-phosphate + NAD+ + H2O <=> 4-Phospho-D-erythronate + NADH + H+ (R01825, EC 1.2.1.72). Catalysed by D-erythrose 4-phosphate dehydrogenase: VPBB_2422.
2) 4-Phospho-D-erythronate <=> 2-Oxo-3-hydroxy-4-phosphobutanoate. 4-Phospho-D-erythronate + NAD+ <=> 2-Oxo-3-hydroxy-4-phosphobutanoate + NADH + H+ (R04210, EC 1.1.1.290). Catalysed by erythronate-4-phosphate dehydrogenase: VPBB_2012.
3) 2-Oxo-3-hydroxy-4-phosphobutanoate <=> O-Phospho-4-hydroxy-L-threonine. O-Phospho-4-hydroxy-L-threonine + 2-Oxoglutarate <=> 2-Oxo-3-hydroxy-4-phosphobutanoate + L-Glutamate (R05085, EC 2.6.1.52). Catalysed by phosphoserine aminotransferase: VPBB_1170.
4) O-Phospho-4-hydroxy-L-threonine <=> 2-Amino-3-oxo-4-phosphonooxybutyrate. O-Phospho-4-hydroxy-L-threonine + NAD+ <=> 2-Amino-3-oxo-4-phosphonooxybutyrate + NADH + H+ (R05681, EC 1.1.1.262). Catalysed by 4-hydroxythreonine-4-phosphate dehydrogenase: VPBB_0346.
5) 2-Amino-3-oxo-4-phosphonooxybutyrate <=> 3-Amino-2-oxopropyl phosphate. 2-Amino-3-oxo-4-phosphonooxybutyrate <=> 3-Amino-2-oxopropyl phosphate + CO2 (R07406, EC 1.1.1.262). Catalysed by 4-hydroxythreonine-4-phosphate dehydrogenase: VPBB_0346.
6) 3-Amino-2-oxopropyl phosphate <=> Pyridoxine phosphate. 3-Amino-2-oxopropyl phosphate + 1-Deoxy-D-xylulose 5-phosphate <=> Pyridoxine phosphate + Orthophosphate + 2 H2O (R05838, EC 2.6.99.2). Catalysed by pyridoxine 5-phosphate synthase: VPBB_2392.
7) Pyridoxine phosphate <=> Pyridoxal phosphate. Reaction R00278. No gene is listed for this step.

[Ubiquinone biosynthesis, O2-independent, prokaryotes, chorismate (+ polyprenyl-PP) => ubiquinol (module M00989, partly present)]
1) Chorismate <=> 4-Hydroxybenzoate. Reaction R01302 (VPBB_2787), as in step 1 of module M00117.
2) 4-Hydroxybenzoate + all-trans-Polyprenyl diphosphate <=> 4-Hydroxy-3-polyprenylbenzoate. Reaction R05000 (VPBB_2786), as in step 2 of module M00117.
3) 4-Hydroxy-3-polyprenylbenzoate <=> 2-Polyprenylphenol. Reaction R04985 (VPBB_2831, VPBB_0325), as in step 3 of module M00117.
4) 2-Polyprenylphenol <=> 2-Polyprenyl-6-hydroxyphenol. 2-Polyprenylphenol + Prephenate + Acceptor <=> 2-Polyprenyl-6-hydroxyphenol + Phenylpyruvate + CO2 + Reduced acceptor (R13439, EC 1.97.1.15). Catalysed by 2-(all-trans-polyprenyl)phenol 6-hydroxylase (prephenate) UbiU: VPBB_2273; 2-(all-trans-polyprenyl)phenol 6-hydroxylase (prephenate) UbiV: VPBB_2274.
5) 2-Polyprenyl-6-hydroxyphenol <=> 2-Polyprenyl-6-methoxyphenol. Reaction R08769. No gene is listed for this step.
6) 2-Polyprenyl-6-methoxyphenol <=> 2-Methoxy-6-all-trans-polyprenyl-1,4-benzoquinol. 2-Polyprenyl-6-methoxyphenol + Prephenate + Acceptor <=> 2-Methoxy-6-all-trans-polyprenyl-1,4-benzoquinol + Phenylpyruvate + CO2 + Reduced acceptor (R13440, EC 1.97.1.15). Catalysed by 2-(all-trans-polyprenyl)phenol 6-hydroxylase (prephenate) UbiU: VPBB_2273; 2-(all-trans-polyprenyl)phenol 6-hydroxylase (prephenate) UbiV: VPBB_2274.
7) 2-Methoxy-6-all-trans-polyprenyl-1,4-benzoquinol <=> 5-Methoxy-2-methyl-3-(all-trans-polyprenyl)benzene-1,4-diol. Reaction R09737 (VPBB_0090), as in step 7 of module M00117.
8) 5-Methoxy-2-methyl-3-(all-trans-polyprenyl)benzene-1,4-diol <=> 3-Demethylubiquinol. 5-Methoxy-2-methyl-3-(all-trans-polyprenyl)benzene-1,4-diol + Prephenate + Acceptor <=> 3-Demethylubiquinol + Phenylpyruvate + CO2 + Reduced acceptor (R13441, EC 1.97.1.15). Catalysed by 2-(all-trans-polyprenyl)phenol 6-hydroxylase (prephenate) UbiU: VPBB_2273; 2-(all-trans-polyprenyl)phenol 6-hydroxylase (prephenate) UbiV: VPBB_2274.
9) 3-Demethylubiquinol <=> Ubiquinol. Reaction R12657. No gene is listed for this step.

[Pantothenate biosynthesis, valine/L-aspartate => pantothenate (module M00119, partly present)]
1) L-Valine <=> 3-Methyl-2-oxobutanoic acid. Reaction R01214 (VPBB_2909), as in step 5 of module M00019.
2) 3-Methyl-2-oxobutanoic acid <=> 2-Dehydropantoate. 5,10-Methylenetetrahydrofolate + 3-Methyl-2-oxobutanoic acid + H2O <=> Tetrahydrofolate + 2-Dehydropantoate (R01226, EC 2.1.2.11). Catalysed by 3-methyl-2-oxobutanoate hydroxymethyltransferase: VPBB_2330.
3) 2-Dehydropantoate <=> (R)-Pantoate. (R)-Pantoate + NADP+ <=> 2-Dehydropantoate + NADPH + H+ (R02472, EC 1.1.1.169). Catalysed by 2-dehydropantoate 2-reductase: VPBB_2192.
4) New starting compound: L-Aspartate <=> beta-Alanine. L-Aspartate <=> beta-Alanine + CO2 (R00489, EC 4.1.1.11). Catalysed by aspartate 1-decarboxylase: VPBB_1160.
5) (R)-Pantoate + beta-Alanine <=> Pantothenate. ATP + (R)-Pantoate + beta-Alanine <=> AMP + Diphosphate + Pantothenate (R02473, EC 6.3.2.1). Catalysed by pantoate--beta-alanine ligase: VPBB_2331.

[Pyrimidine deoxyribonucleotide biosynthesis, UDP => dTTP (module M00938, partly present)]
1) UDP <=> dUDP. Reaction R02018 (VPBB_1775, VPBB_1776), as in step 7 of module M00053.
2) dUDP <=> dUTP. Reaction R02331 (VPBB_0576), as in step 8 of module M00053.
3) dUTP <=> dUMP. Reaction R02100. No gene is listed for this step.
4) dUMP <=> dTMP. dUMP + 5,10-Methylenetetrahydrofolate <=> Dihydrofolate + dTMP (R02101, EC 2.1.1.45). Catalysed by thymidylate synthase: VPBB_0500.
5) dTMP <=> dTDP. ATP + dTMP <=> ADP + dTDP (R02094, EC 2.7.4.9). Catalysed by dTMP kinase: VPBB_1883.
6) dTDP <=> dTTP. ATP + dTDP <=> ADP + dTTP (R02093, EC 2.7.4.6). Catalysed by nucleoside-diphosphate kinase: VPBB_0576.

[GABA biosynthesis, prokaryotes, putrescine => GABA (module M00136, partly present)]
1) Putrescine <=> gamma-L-Glutamylputrescine. ATP + L-Glutamate + Putrescine <=> ADP + Orthophosphate + gamma-L-Glutamylputrescine (R07414, EC 6.3.1.11). Catalysed by gamma-glutamylputrescine synthase: VPBB_1637.
2) gamma-L-Glutamylputrescine <=> gamma-Glutamyl-gamma-aminobutyraldehyde. gamma-L-Glutamylputrescine + H2O + Oxygen <=> gamma-Glutamyl-gamma-aminobutyraldehyde + Ammonia + Hydrogen peroxide (R07415, EC 1.4.3.-). Catalysed by gamma-glutamylputrescine oxidase: VPBB_1633.
3) gamma-Glutamyl-gamma-aminobutyraldehyde <=> 4-(L-gamma-Glutamylamino)butanoate. gamma-Glutamyl-gamma-aminobutyraldehyde + NAD+ + H2O <=> 4-(L-gamma-Glutamylamino)butanoate + NADH + H+ (R07417, EC 1.2.1.99). Catalysed by 4-(gamma-glutamylamino)butanal dehydrogenase: VPBB_1634. Alternatively: gamma-Glutamyl-gamma-aminobutyraldehyde + NADP+ + H2O <=> 4-(L-gamma-Glutamylamino)butanoate + NADPH + H+ (R07418, EC 1.2.1.99). Catalysed by 4-(gamma-glutamylamino)butanal dehydrogenase: VPBB_1634.
4) 4-(L-gamma-Glutamylamino)butanoate <=> 4-Aminobutanoate. Reaction R07419. No gene is listed for this step.

[Fatty acid biosynthesis, initiation (module M00082, partly present)]
1) Acetyl-CoA <=> Malonyl-CoA. ATP + Acetyl-CoA + HCO3- <=> ADP + Orthophosphate + Malonyl-CoA (R00742, EC 6.4.1.2). Catalysed by acetyl-CoA carboxylase, biotin carboxylase subunit: VPBB_2730; acetyl-CoA carboxylase carboxyl transferase subunit beta: VPBB_2008, VPBB_A0735; acetyl-CoA carboxylase biotin carboxyl carrier protein: VPBB_2729.
2) Malonyl-CoA <=> Malonyl-[acyl-carrier protein]. Malonyl-CoA + Acyl-carrier protein <=> CoA + Malonyl-[acyl-carrier protein] (R01626, EC 2.3.1.39). Catalysed by [acyl-carrier-protein] S-malonyltransferase: VPBB_1889.
3) From the substrate of step 1: Acetyl-CoA <=> Acetyl-[acyl-carrier protein]. Reaction R01624. No gene is listed for this step.
4) Acetyl-[acyl-carrier protein] + Malonyl-[acyl-carrier protein] <=> Acetoacetyl-[acp]. Reaction R04355 (VPBB_0843, VPBB_2013, VPBB_0840, VPBB_1886), as in step 1 of module M00083.
- Alternative to steps 3-4: Acetyl-CoA + Malonyl-[acyl-carrier protein] <=> Acetoacetyl-[acp]. Acetyl-CoA + Malonyl-[acyl-carrier protein] <=> Acetoacetyl-[acp] + CoA + CO2 (R10707, EC 2.3.1.180). Catalysed by 3-oxoacyl-[acyl-carrier-protein] synthase III: VPBB_1890, VPBB_A0883.

[Lysine degradation, bacteria, L-lysine => succinate (module M00956, partly present)]
1) L-Lysine <=> Cadaverine. L-Lysine <=> Cadaverine + CO2 (R00462, EC 4.1.1.18). Catalysed by lysine decarboxylase: VPBB_2740.
2) Cadaverine <=> 5-Aminopentanal. Reaction R12214. No gene is listed for this step.
3) 5-Aminopentanal <=> 5-Aminopentanoate. Reaction R12215. No gene is listed for this step.
4) 5-Aminopentanoate <=> 5-Oxopentanoate. 5-Aminopentanoate + 2-Oxoglutarate <=> 5-Oxopentanoate + L-Glutamate (R02274, EC 2.6.1.48). Catalysed by 4-aminobutyrate aminotransferase / (S)-3-amino-2-methylpropionate transaminase / 5-aminovalerate transaminase: VPBB_1629.
5) 5-Oxopentanoate <=> Glutarate. 5-Oxopentanoate + NAD+ + H2O <=> Glutarate + NADH + H+ (R02401, EC 1.2.1.20). Catalysed by succinate-semialdehyde dehydrogenase / glutarate-semialdehyde dehydrogenase: VPBB_1630, VPBB_2450.
6) Glutarate + 2-Oxoglutarate <=> (S)-2-Hydroxyglutarate + Succinate. Reaction R12216. No gene is listed for this step.
7) (S)-2-Hydroxyglutarate <=> 2-Oxoglutarate. (S)-2-Hydroxyglutarate + Quinone <=> 2-Oxoglutarate + Hydroquinone (R12217, EC 1.1.5.13). Catalysed by (S)-2-hydroxyglutarate dehydrogenase: VPBB_A0176.

[Adenine ribonucleotide degradation, AMP => Urate (module M00958, partly present)]
1) AMP <=> IMP. Reaction R00181. No gene is listed for this step.
2) IMP <=> Inosine. IMP + H2O <=> Inosine + Orthophosphate (R01126, EC 3.1.3.5). Catalysed by 5'-nucleotidase: VPBB_A0799; 5'/3'-nucleotidase: VPBB_2380; 5'-nucleotidase / UDP-sugar diphosphatase: VPBB_0717, VPBB_1131.
3) From the substrate of step 1: AMP <=> Adenosine. AMP + H2O <=> Adenosine + Orthophosphate (R00183, EC 3.1.3.5). Catalysed by 5'-nucleotidase: VPBB_A0799; 5'/3'-nucleotidase: VPBB_2380; 5'-nucleotidase / UDP-sugar diphosphatase: VPBB_0717, VPBB_1131.
4) Adenosine <=> Inosine. Adenosine + H2O <=> Inosine + Ammonia (R01560, EC 3.5.4.4). Catalysed by adenosine deaminase: VPBB_0106; purine-nucleoside/S-methyl-5'-thioadenosine phosphorylase / adenosine deaminase: VPBB_0533.
5) Inosine <=> Hypoxanthine. Inosine + Orthophosphate <=> Hypoxanthine + alpha-D-Ribose 1-phosphate (R01863, EC 2.4.2.1). Catalysed by purine-nucleoside phosphorylase: VPBB_0061; purine-nucleoside phosphorylase: VPBB_2259, VPBB_A1347; purine-nucleoside/S-methyl-5'-thioadenosine phosphorylase / adenosine deaminase: VPBB_0533; purine/pyrimidine-nucleoside phosphorylase: VPBB_A0050.
6) Hypoxanthine <=> Xanthine. Reaction R01768 or R01769. No gene is listed for this step.
7) Xanthine <=> Urate. Reaction R02103 or R02107. No gene is listed for this step.

[GABA (gamma-Aminobutyrate) shunt (module M00027, partly present)]
1) L-Glutamate <=> 4-Aminobutanoate. Reaction R00261. No gene is listed for this step.
2) 4-Aminobutanoate <=> Succinate semialdehyde. 4-Aminobutanoate + 2-Oxoglutarate <=> Succinate semialdehyde + L-Glutamate (R01648, EC 2.6.1.19). Catalysed by 4-aminobutyrate aminotransferase / (S)-3-amino-2-methylpropionate transaminase / 5-aminovalerate transaminase: VPBB_1629.
3) Succinate semialdehyde <=> Succinate. Succinate semialdehyde + NAD+ + H2O <=> Succinate + NADH + H+ (R00713, EC 1.2.1.16). Catalysed by succinate-semialdehyde dehydrogenase / glutarate-semialdehyde dehydrogenase: VPBB_1630, VPBB_2450. Alternatively: Succinate semialdehyde + NADP+ + H2O <=> Succinate + NADPH + H+ (R00714, EC 1.2.1.16, 1.2.1.79). Catalysed by succinate-semialdehyde dehydrogenase / glutarate-semialdehyde dehydrogenase: VPBB_1630, VPBB_2450.

[CMP-KDO biosynthesis, ribulose-5P => CMP-KDO (module M00063, partly present)]
1) D-Ribulose 5-phosphate <=> D-Arabinose 5-phosphate. D-Arabinose 5-phosphate <=> D-Ribulose 5-phosphate (R01530, EC 5.3.1.13). Catalysed by arabinose-5-phosphate isomerase: VPBB_2485.
2) D-Arabinose 5-phosphate <=> 3-Deoxy-D-manno-octulosonate 8-phosphate. 3-Deoxy-D-manno-octulosonate 8-phosphate + Orthophosphate <=> Phosphoenolpyruvate + D-Arabinose 5-phosphate + H2O (R03254, EC 2.5.1.55). Catalysed by 2-dehydro-3-deoxyphosphooctonate aldolase (KDO 8-P synthase): VPBB_0716.
3) 3-Deoxy-D-manno-octulosonate 8-phosphate <=> 3-Deoxy-D-manno-octulosonate. Reaction R03350. No gene is listed for this step.
4) 3-Deoxy-D-manno-octulosonate <=> CMP-3-deoxy-D-manno-octulosonate. CTP + 3-Deoxy-D-manno-octulosonate <=> Diphosphate + CMP-3-deoxy-D-manno-octulosonate (R03351, EC 2.7.7.38). Catalysed by 3-deoxy-manno-octulosonate cytidylyltransferase (CMP-KDO synthetase): VPBB_0938.

[Isoleucine biosynthesis, pyruvate => 2-oxobutanoate (module M00535, partly present)]
1) Pyruvate <=> (R)-2-Methylmalate. Reaction R07399. No gene is listed for this step.
2) (R)-2-Methylmalate <=> 2-Methylmaleate. (R)-2-Methylmalate <=> 2-Methylmaleate + H2O (R03896, EC 4.2.1.35). Catalysed by 3-isopropylmalate/(R)-2-methylmalate dehydratase large subunit: VPBB_0352; 3-isopropylmalate/(R)-2-methylmalate dehydratase small subunit: VPBB_0351.
3) 2-Methylmaleate <=> D-erythro-3-Methylmalate. 2-Methylmaleate + H2O <=> D-erythro-3-Methylmalate (R03898, EC 4.2.1.35). Catalysed by 3-isopropylmalate/(R)-2-methylmalate dehydratase large subunit: VPBB_0352; 3-isopropylmalate/(R)-2-methylmalate dehydratase small subunit: VPBB_0351.
4) D-erythro-3-Methylmalate <=> 2-Oxobutanoate. 2-Oxobutanoate + CO2 + NADH + H+ <=> D-erythro-3-Methylmalate + NAD+ (R00994, EC 1.1.1.85). Catalysed by 3-isopropylmalate dehydrogenase: VPBB_0353.

[Cysteine biosynthesis, methionine => cysteine (module M00609, partly present)]
1) L-Methionine <=> S-Adenosyl-L-methionine. Orthophosphate + Diphosphate + S-Adenosyl-L-methionine <=> ATP + L-Methionine + H2O (R00177, EC 2.5.1.6). Catalysed by S-adenosylmethionine synthetase: VPBB_2426.
2) S-Adenosyl-L-methionine <=> S-Adenosyl-L-homocysteine. Reaction R10404. No gene is listed for this step.
3) S-Adenosyl-L-homocysteine <=> S-Ribosyl-L-homocysteine. S-Adenosyl-L-homocysteine + H2O <=> S-Ribosyl-L-homocysteine + Adenine (R00194, EC 3.2.2.9). Catalysed by adenosylhomocysteine nucleosidase: VPBB_0458, VPBB_A0993.
4) S-Ribosyl-L-homocysteine <=> L-Homocysteine. S-Ribosyl-L-homocysteine <=> (S)-4,5-Dihydroxypentane-2,3-dione + L-Homocysteine (R01291, EC 4.4.1.21). Catalysed by S-ribosylhomocysteine lyase: VPBB_2359.
5) L-Homocysteine <=> L-Cystathionine. Reaction R10305. No gene is listed for this step.
6) L-Cystathionine <=> L-Cysteine. Reaction R01001. No gene is listed for this step.

[Arginine succinyltransferase pathway, arginine => glutamate (module M00879, partly present)]
1) L-Arginine <=> N2-Succinyl-L-arginine. Succinyl-CoA + L-Arginine <=> CoA + N2-Succinyl-L-arginine (R00832, EC 2.3.1.109). Catalysed by arginine N-succinyltransferase: VPBB_2650.
2) N2-Succinyl-L-arginine <=> N2-Succinyl-L-ornithine. Reaction R04189. No gene is listed for this step.
3) N2-Succinyl-L-ornithine <=> N-Succinyl-L-glutamate 5-semialdehyde. Reaction R04217. No gene is listed for this step.
4) N-Succinyl-L-glutamate 5-semialdehyde <=> N-Succinyl-L-glutamate. N-Succinyl-L-glutamate 5-semialdehyde + NAD+ + H2O <=> N-Succinyl-L-glutamate + NADH + H+ (R05049, EC 1.2.1.71). Catalysed by succinylglutamic semialdehyde dehydrogenase: VPBB_2649.
5) N-Succinyl-L-glutamate <=> L-Glutamate. N-Succinyl-L-glutamate + H2O <=> L-Glutamate + Succinate (R00411, EC 3.5.1.96). Catalysed by succinylglutamate desuccinylase: VPBB_1234.

[Polyamine biosynthesis, arginine => agmatine => putrescine => spermidine (module M00133, partly present)]
1) L-Arginine <=> Agmatine. L-Arginine <=> Agmatine + CO2 (R00566, EC 4.1.1.19). Catalysed by arginine decarboxylase: VPBB_A0159.
2) Agmatine <=> Putrescine. Agmatine + H2O <=> Putrescine + Urea (R01157, EC 3.5.3.11). Catalysed by agmatinase: VPBB_A0158.
3) New starting compound: S-Adenosyl-L-methionine <=> S-Adenosylmethioninamine. Reaction R00178. No gene is listed for this step.
4) S-Adenosylmethioninamine + Putrescine <=> Spermidine. Reaction R01920. No gene is listed for this step.

[Proline biosynthesis, glutamate => proline (module M00015, partly present)]
1) L-Glutamate <=> L-Glutamyl 5-phosphate. ATP + L-Glutamate <=> ADP + L-Glutamyl 5-phosphate (R00239, EC 2.7.2.11). Catalysed by glutamate 5-kinase: VPBB_0646.
2) L-Glutamyl 5-phosphate <=> L-Glutamate 5-semialdehyde. Reaction R03313. No gene is listed for this step.
3) L-Glutamate 5-semialdehyde <=> (S)-1-Pyrroline-5-carboxylate. L-Glutamate 5-semialdehyde <=> (S)-1-Pyrroline-5-carboxylate + H2O (R03314). Non-enzymatic.
4) (S)-1-Pyrroline-5-carboxylate <=> L-Proline. L-Proline + NADP+ <=> (S)-1-Pyrroline-5-carboxylate + NADPH + H+ (R01251, EC 1.5.1.2). Catalysed by pyrroline-5-carboxylate reductase: VPBB_2437.

[Acylglycerol degradation (module M00098, partly present)]
1) Triacylglycerol <=> 1,2-Diacyl-sn-glycerol. Triacylglycerol + H2O <=> 1,2-Diacyl-sn-glycerol + Fatty acid (R02250, EC 3.1.1.3). Catalysed by triacylglycerol lipase: VPBB_1107, VPBB_A1473.
2) 1,2-Diacyl-sn-glycerol <=> 1-Acylglycerol. 1,2-Diacyl-sn-glycerol + H2O <=> 1-Acylglycerol + Fatty acid (R02687, EC 3.1.1.3). Catalysed by triacylglycerol lipase: VPBB_1107, VPBB_A1473.
3) 1-Acylglycerol <=> Glycerol. Reaction R01351. No gene is listed for this step.

[Phosphatidylethanolamine (PE) biosynthesis, PA => PS => PE (module M00093, partly present)]
1) Phosphatidate <=> CDP-diacylglycerol. Reaction R01799. No gene is listed for this step.
2) CDP-diacylglycerol <=> Phosphatidylserine. CDP-diacylglycerol + L-Serine <=> CMP + Phosphatidylserine (R01800, EC 2.7.8.8). Catalysed by CDP-diacylglycerol---serine O-phosphatidyltransferase: VPBB_2772.
3) Phosphatidylserine <=> Phosphatidylethanolamine. Phosphatidylserine <=> Phosphatidylethanolamine + CO2 (R02055, EC 4.1.1.65). Catalysed by phosphatidylserine decarboxylase: VPBB_2675.

[dTDP-L-Rha biosynthesis, Glc-1P => dTDP-L-Rha (module M00793, partly present)]
1) D-Glucose 1-phosphate <=> dTDP-glucose. dTTP + D-Glucose 1-phosphate <=> Diphosphate + dTDP-glucose (R02328, EC 2.7.7.24). Catalysed by glucose-1-phosphate thymidylyltransferase: VPBB_0205.
2) dTDP-glucose <=> dTDP-4-oxo-6-deoxy-D-glucose. dTDP-glucose <=> dTDP-4-oxo-6-deoxy-D-glucose + H2O (R06513, EC 4.2.1.46). Catalysed by dTDP-glucose 4,6-dehydratase: VPBB_0204.
3) dTDP-4-oxo-6-deoxy-D-glucose <=> dTDP-4-dehydro-beta-L-rhamnose. Reaction R06514. No gene is listed for this step.
4) dTDP-4-dehydro-beta-L-rhamnose <=> dTDP-L-rhamnose. Reaction R02777. No gene is listed for this step.

[Guanine ribonucleotide degradation, GMP => Urate (module M00959, partly present)]
1) GMP <=> Guanosine. GMP + H2O <=> Guanosine + Orthophosphate (R01227, EC 3.1.3.5). Catalysed by 5'-nucleotidase: VPBB_A0799; 5'/3'-nucleotidase: VPBB_2380; 5'-nucleotidase / UDP-sugar diphosphatase: VPBB_0717, VPBB_1131.
2) Guanosine <=> Guanine. Guanosine + Orthophosphate <=> Guanine + alpha-D-Ribose 1-phosphate (R02147, EC 2.4.2.1). Catalysed by purine-nucleoside phosphorylase: VPBB_0061; purine-nucleoside phosphorylase: VPBB_2259, VPBB_A1347; purine-nucleoside/S-methyl-5'-thioadenosine phosphorylase / adenosine deaminase: VPBB_0533; purine/pyrimidine-nucleoside phosphorylase: VPBB_A0050.
3) Guanine <=> Xanthine. Reaction R01676. No gene is listed for this step.
4) Xanthine <=> Urate. Reaction R02103 or R02107. No gene is listed for this step.

[GDP-DDmanHep biosynthesis, sedoheptulose-7P => GDP-DDmanHep (module M01028, partly present)]
1) Sedoheptulose 7-phosphate <=> D-glycero-alpha-D-manno-Heptose 7-phosphate (R09769, EC 5.3.1.28). Catalysed by D-sedoheptulose 7-phosphate isomerase: VPBB_2104.
2) D-glycero-alpha-D-manno-Heptose 7-phosphate <=> D-glycero-alpha-D-manno-Heptose 1,7-bisphosphate. Reaction R09770. No gene is listed for this step.
3) D-glycero-alpha-D-manno-Heptose 1,7-bisphosphate <=> D-glycero-alpha-D-manno-Heptose 1-phosphate. D-glycero-alpha-D-manno-Heptose 1,7-bisphosphate + H2O <=> D-glycero-alpha-D-manno-Heptose 1-phosphate + Orthophosphate (R09771, EC 3.1.3.83). Catalysed by D-glycero-D-manno-heptose 1,7-bisphosphate phosphatase: VPBB_0679.
4) D-glycero-alpha-D-manno-Heptose 1-phosphate <=> GDP-D-glycero-alpha-D-manno-heptose. Reaction R09772. No gene is listed for this step.
